Vitamin B12 metabolism in Staphylococcus aureus M0510
Subsystem of AGORA2 Staphylococcus aureus M0510, a genome-scale metabolic model of Staphylococcus aureus M0510, version 2.01. It holds 11 reactions and 3 genes.

reaction | equation | compartment | EC | gene rule | PMID
Cobinamide adenyltransferase | ATP + Cobinamide + H+ <=> Adenosyl cobinamide + triphosphate(5-) | cytosol | 2.5.1.17 | - | -
Adenosyl cobinamide kinase | Adenosyl cobinamide + ATP => Adenosyl cobinamide phosphate + ADP + H+ | cytosol | 2.7.1.156 | - | -
Adenosyl cobinamide phosphate guanyltransferase | Adenosyl cobinamide phosphate + GTP + H+ => Adenosine-GDP-cobinamide + Diphosphate | cytosol | 2.7.1.156 | - | -
Adenosylcobalamin 5-phosphate synthase | Adenosine-GDP-cobinamide + N1-(alpha-D-ribosyl)-5,6-dimethylbenzimidazole => Adenosylcobalamin + GMP + H+ | cytosol | 3.1.3.73 | - | -
cob(I)alamin adenosyltransferase | ATP + Cob(I)alamin + H+ <=> Adenosylcobalamin + triphosphate(5-) | cytosol | 2.5.1.17 | - | -
Oxygen Independent coproporphyrinogen-III oxidase | 2 S-Adenosyl-L-methionine + Coproporphyrinogen III => 2 CO2 + 2 5-Deoxyadenosine + 2 L-methionine + Protoporphyrinogen IX | cytosol | 1.3.99.22 | - | -
alpha-ribazole 5-phosphate phosphatase | N1-(5-Phospho-alpha-D-ribosyl)-5,6-dimethylbenzimidazole + H2O => phosphate + N1-(alpha-D-ribosyl)-5,6-dimethylbenzimidazole | cytosol | 3.1.3.- | - | -
S adenosyl L methionine uroporphyrinogen III C methyltransferase | S-Adenosyl-L-methionine + Uroporphyrinogen III <=> S-Adenosyl-L-homocysteine + H+ + Precorrin 1 | cytosol | - | UIE_RS14005 | -
S adenosyl L methionine precorrin 1 C methyltransferase | S-Adenosyl-L-methionine + Precorrin 1 <=> S-Adenosyl-L-homocysteine + dihydrosirohydrochlorin | cytosol | - | UIE_RS14005 | -
sirohydrochlorin dehydrogenase (NAD) | dihydrosirohydrochlorin + NAD+ => H+ + NADH + sirohydrochlorin | cytosol | 1.3.1.76, 2.1.1.107 | 1158533.3.1949_2.peg or 1158533.3.2167_1.peg | -
sirohydrochlorin ferrochelatase | Fe2+ + sirohydrochlorin => 3 H+ + Siroheme | cytosol | 2.1.1.107, 1.3.1.76, 4.99.1.4 | - | -

Genes: UIE_RS14005, 1158533.3.1949_2.peg, 1158533.3.2167_1.peg